A KEGG organism pathway
Organism: Mycetocola zhujimingii (Prokaryotes > Bacteria > Actinomycetota > Mycetocola)
The steps and any description are KEGG's general ones. This genome's genes are matched to them by orthology.

Reaction sequence 1 (genes listed for only part of it):
Step 1: Palmitoyl-CoA => trans-Hexadec-2-enoyl-CoA. Palmitoyl-CoA + FAD <=> trans-Hexadec-2-enoyl-CoA + FADH2 (R01279, EC 1.3.3.6, 1.3.8.7). Catalysed by acyl-CoA oxidase: C3E77_12315; acyl-CoA dehydrogenase: C3E77_06015.
Step 2: trans-Hexadec-2-enoyl-CoA <=> (S)-3-Hydroxyhexadecanoyl-CoA. Reaction R04738. No gene is listed for this step.
Step 3: (S)-3-Hydroxyhexadecanoyl-CoA <=> 3-Oxopalmitoyl-CoA. Reaction R04737. No gene is listed for this step.
Step 4: 3-Oxopalmitoyl-CoA <=> Tetradecanoyl-CoA + Acetyl-CoA. Tetradecanoyl-CoA + Acetyl-CoA <=> CoA + 3-Oxopalmitoyl-CoA (R03991, EC 2.3.1.16). Catalysed by acetyl-CoA acyltransferase: C3E77_00620, C3E77_07615.
Step 5: Tetradecanoyl-CoA => trans-Tetradec-2-enoyl-CoA. Tetradecanoyl-CoA + FAD <=> trans-Tetradec-2-enoyl-CoA + FADH2 (R03990, EC 1.3.3.6, 1.3.8.7). Catalysed by acyl-CoA oxidase: C3E77_12315; acyl-CoA dehydrogenase: C3E77_06015.
Step 6: trans-Tetradec-2-enoyl-CoA <=> (S)-3-Hydroxytetradecanoyl-CoA. Reaction R04740. No gene is listed for this step.
Step 7: (S)-3-Hydroxytetradecanoyl-CoA <=> 3-Oxotetradecanoyl-CoA. Reaction R04739. No gene is listed for this step.
Step 8: 3-Oxotetradecanoyl-CoA <=> Lauroyl-CoA + Acetyl-CoA. Lauroyl-CoA + Acetyl-CoA <=> CoA + 3-Oxotetradecanoyl-CoA (R03858, EC 2.3.1.16). Catalysed by acetyl-CoA acyltransferase: C3E77_00620, C3E77_07615.
Step 9: Lauroyl-CoA => 2-trans-Dodecenoyl-CoA. Lauroyl-CoA + FAD <=> 2-trans-Dodecenoyl-CoA + FADH2 (R03857, EC 1.3.3.6, 1.3.8.7). Catalysed by acyl-CoA oxidase: C3E77_12315; acyl-CoA dehydrogenase: C3E77_06015.
Step 10: 2-trans-Dodecenoyl-CoA <=> (S)-3-Hydroxydodecanoyl-CoA. Reaction R04170. No gene is listed for this step.
Step 11: (S)-3-Hydroxydodecanoyl-CoA <=> 3-Oxododecanoyl-CoA. Reaction R04741. No gene is listed for this step.
Step 12: 3-Oxododecanoyl-CoA <=> Decanoyl-CoA + Acetyl-CoA. Decanoyl-CoA + Acetyl-CoA <=> CoA + 3-Oxododecanoyl-CoA (R04742, EC 2.3.1.16). Catalysed by acetyl-CoA acyltransferase: C3E77_00620, C3E77_07615.
Step 13: Decanoyl-CoA => trans-Dec-2-enoyl-CoA. Decanoyl-CoA + FAD <=> trans-Dec-2-enoyl-CoA + FADH2 (R04754, EC 1.3.3.6, 1.3.8.7). Catalysed by acyl-CoA oxidase: C3E77_12315; acyl-CoA dehydrogenase: C3E77_06015.
Step 14: trans-Dec-2-enoyl-CoA <=> (S)-Hydroxydecanoyl-CoA. Reaction R04744. No gene is listed for this step.
Step 15: (S)-Hydroxydecanoyl-CoA <=> 3-Oxodecanoyl-CoA. Reaction R04743. No gene is listed for this step.
Step 16: 3-Oxodecanoyl-CoA <=> Octanoyl-CoA + Acetyl-CoA. Octanoyl-CoA + Acetyl-CoA <=> CoA + 3-Oxodecanoyl-CoA (R03778, EC 2.3.1.16). Catalysed by acetyl-CoA acyltransferase: C3E77_00620, C3E77_07615.
Step 17: Octanoyl-CoA => trans-Oct-2-enoyl-CoA. Octanoyl-CoA + FAD <=> trans-Oct-2-enoyl-CoA + FADH2 (R03777, EC 1.3.3.6, 1.3.8.7). Catalysed by acyl-CoA oxidase: C3E77_12315; acyl-CoA dehydrogenase: C3E77_06015.
Step 18: trans-Oct-2-enoyl-CoA <=> (S)-3-Hydroxyoctanoyl-CoA. Reaction R04746. No gene is listed for this step.
Step 19: (S)-3-Hydroxyoctanoyl-CoA <=> 3-Oxooctanoyl-CoA. Reaction R04745. No gene is listed for this step.
Step 20: 3-Oxooctanoyl-CoA <=> Hexanoyl-CoA + Acetyl-CoA. Hexanoyl-CoA + Acetyl-CoA <=> CoA + 3-Oxooctanoyl-CoA (R04747, EC 2.3.1.16). Catalysed by acetyl-CoA acyltransferase: C3E77_00620, C3E77_07615.
Step 21: Hexanoyl-CoA => trans-Hex-2-enoyl-CoA. Hexanoyl-CoA + FAD <=> trans-Hex-2-enoyl-CoA + FADH2 (R04751, EC 1.3.3.6, 1.3.8.7). Catalysed by acyl-CoA oxidase: C3E77_12315; acyl-CoA dehydrogenase: C3E77_06015.
Step 22: trans-Hex-2-enoyl-CoA <=> (S)-Hydroxyhexanoyl-CoA. Reaction R04749. No gene is listed for this step.
Step 23: (S)-Hydroxyhexanoyl-CoA <=> 3-Oxohexanoyl-CoA. Reaction R04748. No gene is listed for this step.
Step 24: 3-Oxohexanoyl-CoA <=> Butanoyl-CoA + Acetyl-CoA. Acetyl-CoA + Butanoyl-CoA <=> CoA + 3-Oxohexanoyl-CoA (R01177, EC 2.3.1.16, 2.3.1.9). Catalysed by acetyl-CoA C-acetyltransferase: C3E77_01240, C3E77_04445, C3E77_05990, C3E77_12090; acetyl-CoA acyltransferase: C3E77_00620, C3E77_07615.
Step 25: Butanoyl-CoA <=> Crotonoyl-CoA. Butanoyl-CoA + FAD <=> FADH2 + Crotonoyl-CoA (R01175, EC 1.3.3.6, 1.3.8.7). Catalysed by acyl-CoA oxidase: C3E77_12315; acyl-CoA dehydrogenase: C3E77_06015.
Step 26: Crotonoyl-CoA <=> (S)-3-Hydroxybutanoyl-CoA. Reaction R03026. No gene is listed for this step.
Step 27: (S)-3-Hydroxybutanoyl-CoA <=> Acetoacetyl-CoA. Reaction R01975. No gene is listed for this step.
Step 28: Acetoacetyl-CoA <=> Acetyl-CoA. 2 Acetyl-CoA <=> CoA + Acetoacetyl-CoA (R00238, EC 2.3.1.16, 2.3.1.9). Catalysed by acetyl-CoA C-acetyltransferase: C3E77_01240, C3E77_04445, C3E77_05990, C3E77_12090; acetyl-CoA acyltransferase: C3E77_00620, C3E77_07615.

Reaction sequence 2 (genes listed for only part of it):
Step 1: Acetyl-CoA => Malonyl-CoA. ATP + Acetyl-CoA + HCO3- <=> ADP + Orthophosphate + Malonyl-CoA (R00742, EC 6.4.1.2). Catalysed by acetyl-CoA/propionyl-CoA/long-chain acyl-CoA carboxylase, biotin carboxylase, biotin carboxyl carrier protein: C3E77_03490.
Step 2: Malonyl-CoA => Malonyl-[acyl-carrier protein]. Malonyl-CoA + Acyl-carrier protein <=> CoA + Malonyl-[acyl-carrier protein] (R01626, EC 2.3.1.39). Catalysed by [acyl-carrier-protein] S-malonyltransferase: C3E77_07860.
Step 3: From the substrate of step 1: Acetyl-CoA => Acetyl-[acyl-carrier protein]. Reaction R01624. No gene is listed for this step.
Step 4: Acetyl-[acyl-carrier protein] + Malonyl-[acyl-carrier protein] => Acetoacetyl-[acp]. Acetyl-[acyl-carrier protein] + Malonyl-[acyl-carrier protein] <=> Acetoacetyl-[acp] + CO2 + Acyl-carrier protein (R04355, EC 2.3.1.179). Catalysed by 3-oxoacyl-[acyl-carrier-protein] synthase II: C3E77_07875.
* Alternative to steps 3-4: Acetyl-CoA + Malonyl-[acyl-carrier protein] => Acetoacetyl-[acp]. Acetyl-CoA + Malonyl-[acyl-carrier protein] <=> Acetoacetyl-[acp] + CoA + CO2 (R10707, EC 2.3.1.180). Catalysed by 3-oxoacyl-[acyl-carrier-protein] synthase III: C3E77_07865.

Further reactions:
* Acetoacetyl-[acp] => (3R)-3-Hydroxybutanoyl-[acyl-carrier protein]. (3R)-3-Hydroxybutanoyl-[acyl-carrier protein] + NADP+ <=> Acetoacetyl-[acp] + NADPH + H+ (R04533, EC 1.1.1.100). Catalysed by 3-oxoacyl-[acyl-carrier protein] reductase: C3E77_01705, C3E77_05980, C3E77_06090.
* Butyryl-[acp] + Malonyl-[acyl-carrier protein] => 3-Oxohexanoyl-[acp]. Butyryl-[acp] + Malonyl-[acyl-carrier protein] <=> 3-Oxohexanoyl-[acp] + CO2 + Acyl-carrier protein (R04952, EC 2.3.1.179). Catalysed by 3-oxoacyl-[acyl-carrier-protein] synthase II: C3E77_07875.
* 3-Oxohexanoyl-[acp] => (3R)-3-Hydroxyhexanoyl-[acyl-carrier protein]. (3R)-3-Hydroxyhexanoyl-[acyl-carrier protein] + NADP+ <=> 3-Oxohexanoyl-[acp] + NADPH + H+ (R04953, EC 1.1.1.100). Catalysed by 3-oxoacyl-[acyl-carrier protein] reductase: C3E77_01705, C3E77_05980, C3E77_06090.
* Hexanoyl-[acp] + Malonyl-[acyl-carrier protein] => 3-Oxooctanoyl-[acp]. Hexanoyl-[acp] + Malonyl-[acyl-carrier protein] <=> 3-Oxooctanoyl-[acp] + CO2 + Acyl-carrier protein (R04957, EC 2.3.1.179). Catalysed by 3-oxoacyl-[acyl-carrier-protein] synthase II: C3E77_07875.
* 3-Oxooctanoyl-[acp] => (3R)-3-Hydroxyoctanoyl-[acyl-carrier protein]. (3R)-3-Hydroxyoctanoyl-[acyl-carrier protein] + NADP+ <=> 3-Oxooctanoyl-[acp] + NADPH + H+ (R04536, EC 1.1.1.100). Catalysed by 3-oxoacyl-[acyl-carrier protein] reductase: C3E77_01705, C3E77_05980, C3E77_06090.
* Octanoyl-[acp] + Malonyl-[acyl-carrier protein] => 3-Oxodecanoyl-[acp]. Octanoyl-[acp] + Malonyl-[acyl-carrier protein] <=> 3-Oxodecanoyl-[acp] + CO2 + Acyl-carrier protein (R04960, EC 2.3.1.179). Catalysed by 3-oxoacyl-[acyl-carrier-protein] synthase II: C3E77_07875.
* 3-Oxodecanoyl-[acp] => (3R)-3-Hydroxydecanoyl-[acyl-carrier protein]. (3R)-3-Hydroxydecanoyl-[acyl-carrier protein] + NADP+ <=> 3-Oxodecanoyl-[acp] + NADPH (R04534, EC 1.1.1.100). Catalysed by 3-oxoacyl-[acyl-carrier protein] reductase: C3E77_01705, C3E77_05980, C3E77_06090.
* Decanoyl-[acp] + Malonyl-[acyl-carrier protein] => 3-Oxododecanoyl-[acp]. Decanoyl-[acp] + Malonyl-[acyl-carrier protein] <=> 3-Oxododecanoyl-[acp] + CO2 + Acyl-carrier protein (R04963, EC 2.3.1.179). Catalysed by 3-oxoacyl-[acyl-carrier-protein] synthase II: C3E77_07875.
* 3-Oxododecanoyl-[acp] => (3R)-3-Hydroxydodecanoyl-[acyl-carrier protein]. (3R)-3-Hydroxydodecanoyl-[acyl-carrier protein] + NADP+ <=> 3-Oxododecanoyl-[acp] + NADPH + H+ (R04964, EC 1.1.1.100). Catalysed by 3-oxoacyl-[acyl-carrier protein] reductase: C3E77_01705, C3E77_05980, C3E77_06090.
* Dodecanoyl-[acyl-carrier protein] + Malonyl-[acyl-carrier protein] => 3-Oxotetradecanoyl-[acp]. Dodecanoyl-[acyl-carrier protein] + Malonyl-[acyl-carrier protein] <=> 3-Oxotetradecanoyl-[acp] + CO2 + Acyl-carrier protein (R04726, EC 2.3.1.179). Catalysed by 3-oxoacyl-[acyl-carrier-protein] synthase II: C3E77_07875.
* 3-Oxotetradecanoyl-[acp] => (3R)-3-Hydroxytetradecanoyl-[acyl-carrier protein]. (3R)-3-Hydroxytetradecanoyl-[acyl-carrier protein] + NADP+ <=> 3-Oxotetradecanoyl-[acp] + NADPH + H+ (R04566, EC 1.1.1.100). Catalysed by 3-oxoacyl-[acyl-carrier protein] reductase: C3E77_01705, C3E77_05980, C3E77_06090.
* Tetradecanoyl-[acp] + Malonyl-[acyl-carrier protein] => 3-Oxohexadecanoyl-[acp]. Tetradecanoyl-[acp] + Malonyl-[acyl-carrier protein] <=> 3-Oxohexadecanoyl-[acp] + CO2 + Acyl-carrier protein (R04968, EC 2.3.1.179). Catalysed by 3-oxoacyl-[acyl-carrier-protein] synthase II: C3E77_07875.
* 3-Oxohexadecanoyl-[acp] => (3R)-3-Hydroxypalmitoyl-[acyl-carrier protein]. (3R)-3-Hydroxypalmitoyl-[acyl-carrier protein] + NADP+ <=> 3-Oxohexadecanoyl-[acp] + NADPH + H+ (R04543, EC 1.1.1.100). Catalysed by 3-oxoacyl-[acyl-carrier protein] reductase: C3E77_01705, C3E77_05980, C3E77_06090.
* (6Z,9Z,12Z,15Z,18Z,21Z)-Tetracosahexaenoyl-CoA => (2E,6Z,9Z,12Z,15Z,18Z,21Z)-Tetracosaheptaenoyl-CoA. (6Z,9Z,12Z,15Z,18Z,21Z)-Tetracosahexaenoyl-CoA + Oxygen <=> (2E,6Z,9Z,12Z,15Z,18Z,21Z)-Tetracosaheptaenoyl-CoA + Hydrogen peroxide (R07934, EC 1.3.3.6). Catalysed by acyl-CoA oxidase: C3E77_12315.
* (6Z,9Z,12Z,15Z,18Z)-Tetracosapentaenoyl-CoA => (2E,6Z,9Z,12Z,15Z,18Z)-Tetracosahexaenoyl-CoA. (6Z,9Z,12Z,15Z,18Z)-Tetracosapentaenoyl-CoA + Oxygen <=> (2E,6Z,9Z,12Z,15Z,18Z)-Tetracosahexaenoyl-CoA + Hydrogen peroxide (R07950, EC 1.3.3.6). Catalysed by acyl-CoA oxidase: C3E77_12315.
* Hexadecanoic acid => Palmitoyl-CoA. ATP + Hexadecanoic acid + CoA <=> AMP + Palmitoyl-CoA + Diphosphate (R01280, EC 6.2.1.3). Catalysed by long-chain-fatty-acid---CoA ligase: C3E77_06020, C3E77_06385, C3E77_08800, C3E77_12095, C3E77_13460.
* Hexadecanoyl-[acp] => 3-Oxostearoyl-[acp]. Hexadecanoyl-[acp] + Malonyl-[acyl-carrier protein] <=> 3-Oxostearoyl-[acp] + Acyl-carrier protein + CO2 (R07762, EC 2.3.1.179). Catalysed by 3-oxoacyl-[acyl-carrier-protein] synthase II: C3E77_07875.
* 3-Oxostearoyl-[acp] => (3R)-3-Hydroxyoctadecanoyl-[acyl-carrier protein]. 3-Oxostearoyl-[acp] + NADPH + H+ <=> (3R)-3-Hydroxyoctadecanoyl-[acyl-carrier protein] + NADP+ (R07763, EC 1.1.1.100). Catalysed by 3-oxoacyl-[acyl-carrier protein] reductase: C3E77_01705, C3E77_05980, C3E77_06090.

The pathway described above: Fatty acid metabolism - Mycetocola zhujimingii
KEGG pathway myl01212
Class: Pathway map

Modules complete in this genome:
* beta-Oxidation, acyl-CoA synthesis (M00086)
